Pentose and glucuronate interconversions in Streptococcus sp. HSISS3
Subsystem of 1316412.3 (emmamglass/PATHGENN), a genome-scale metabolic model of Streptococcus sp. HSISS3. It holds 3 reactions and 3 genes.
The model file names no subsystems; reactions are grouped by the subsystem or pathway that their identifiers have in BiGG, VMH, KEGG or MetaCyc, so a group may be only a fragment of its pathway.
Gene identifiers with a prefix, such as ssr:SALIVB_1970, appear to be sequence matches in KEGG and can belong to other species.

- UTP + Glucose-1-phosphate <-> PPi + UDP-glucose in the cytosol. GALU (EC 2.7.7.9), encoded by ssr:SALIVB_1970.
- beta-D-Xylose + NADP <-> D-Xylonolactone + NADPH + H+ in the cytosol. D-xylose:NADP+ 1-oxidoreductase (EC 1.1.1.179), encoded by pkb:B4V02_20495.
- D-Altronate + NAD <-> D-Tagaturonate + NADH + H+ in the cytosol. D-Altronate:NAD+ 3-oxidoreductase (EC 1.1.1.58), encoded by sbu:SpiBuddy_3010.

Genes: ssr:SALIVB_1970, pkb:B4V02_20495, sbu:SpiBuddy_3010